NparisiiERTm3 (maureencarey/paradigm): tRNA charging
Organism: an organism or community that the file does not name
20 reactions and 21 genes.
The model file names no subsystems; reactions are grouped by the subsystem or pathway that their identifiers have in BiGG, VMH, KEGG or MetaCyc, so a group may be only a fragment of its pathway.

- L-Alanine + ATP + TRNA(Ala) => L-Alanyl-tRNA(Ala) + AMP + Diphosphate in the cytosol. Alanyl-tRNA synthetase (EC 6.1.1.7), encoded by NEQG_01263-t26_1-p1.
- L-Arginine + ATP + TRNA(Arg) => AMP + L-Arginyl-tRNA(Arg) + Diphosphate in the cytosol. Arginyl-tRNA synthetase (EC 6.1.1.19), encoded by NEQG_00291-t26_1-p1.
- L-Aspartate + ATP + TRNA(Asp) => AMP + L-Aspartyl-tRNA(Asp) + Diphosphate in the cytosol. Aspartyl-tRNA synthetase (EC 6.1.1.23, 6.1.1.12), encoded by NEQG_01411-t26_1-p1.
- ATP + L-Lysine + TRNA(Lys) => AMP + L-Lysine-tRNA (Lys) + Diphosphate in the cytosol. Lysyl-tRNA synthetase (EC 6.1.1.6), encoded by NEQG_02142-t26_1-p1.
- ATP + TRNA(Val) + L-Valine => AMP + Diphosphate + L-Valyl-tRNA(Val) in the cytosol. Valyl-tRNA synthetase (EC 6.1.1.9), encoded by NEQG_00373-t26_1-p1 or NEQG_02483-t26_1-p1.
- ATP + L-Phenylalanine + TRNA(Phe) => AMP + L-Phenylalanyl-tRNA(Phe) + Diphosphate in the cytosol. Phenylalanyl-tRNA synthetase (EC 6.1.1.20), encoded by (NEQG_00166-t26_1-p1 and NEQG_01013-t26_1-p1) or NEQG_00166-t26_1-p1.
- ATP + L-Cysteine + TRNA(Cys) => AMP + L-Cysteinyl-tRNA(Cys) + Diphosphate in the cytosol. Cysteinyl-tRNA synthetase (EC 6.1.1.15, 6.1.1.16), encoded by NEQG_00021-t26_1-p1.
- ATP + L-Leucine + TRNA(Leu) => AMP + L-Leucyl-tRNA(Leu) + Diphosphate in the cytosol. Leucyl-tRNA synthetase (EC 6.1.1.4), encoded by NEQG_02483-t26_1-p1.
- ATP + L-Methionine + TRNA(Met) => AMP + L-Methionyl-tRNA (Met) + Diphosphate in the cytosol. Methionyl-tRNA synthetase (EC 6.1.1.10), encoded by NEQG_00121-t26_1-p1.
- ATP + L-Threonine + TRNA(Thr) => AMP + Diphosphate + L-Threonyl-tRNA(Thr) in the cytosol. Threonyl-tRNA synthetase (EC 6.1.1.3), encoded by NEQG_01324-t26_1-p1 or NEQG_01520-t26_1-p1.
- ATP + TRNA(Trp) + L-Tryptophan => AMP + Diphosphate + L-Tryptophanyl-tRNA(Trp) in the cytosol. Tryptophanyl-tRNA synthetase (EC 6.1.1.2), encoded by NEQG_00259-t26_1-p1.
- L-Asparagine + ATP + TRNA Asn C10H17O10PR2 => AMP + L-Asparaginyl-tRNA(Asn) + Diphosphate in the cytosol. Asparaginyl-tRNA synthetase (EC 6.1.1.22), encoded by NEQG_02328-t26_1-p1.
- ATP + L-Glutamine + TRNA(Gln) => AMP + L-Glutaminyl-tRNA(Gln) + Diphosphate in the cytosol. Glutaminyl-tRNA synthetase (EC 6.1.1.18), encoded by NEQG_00168-t26_1-p1 or NEQG_01350-t26_1-p1.
- ATP + Glycine + TRNA(Gly) => AMP + Glycyl-tRNA(Gly) + Diphosphate in the cytosol. Glycyl-tRNA synthetase (EC 6.1.1.14), encoded by NEQG_02549-t26_1-p1.
- ATP + L-Histidine + TRNA(His) => AMP + L-Histidyl-tRNA(His) + Diphosphate in the cytosol. Histidyl-tRNA synthetase (EC 6.1.1.21), encoded by NEQG_01503-t26_1-p1.
- ATP + L-Isoleucine + TRNA(Ile) => AMP + L-Isoleucyl-tRNA(Ile) + Diphosphate in the cytosol. Isoleucyl-tRNA synthetase (EC 6.1.1.5), encoded by NEQG_00080-t26_1-p1.
- ATP + L-Proline + TRNA(Pro) => AMP + Diphosphate + L-Prolyl-tRNA(Pro) in the cytosol. Prolyl-tRNA synthetase (EC 6.1.1.15), encoded by NEQG_01324-t26_1-p1.
- ATP + L-Serine + TRNA(Ser) => AMP + Diphosphate + L-Seryl-tRNA(Ser) in the cytosol. Seryl-tRNA synthetase (EC 6.1.1.11), encoded by NEQG_02274-t26_1-p1.
- ATP + TRNA(Tyr) + L-Tyrosine => AMP + Diphosphate + L-Tyrosyl-tRNA(Tyr) in the cytosol. Tyrosyl-tRNA synthetase (EC 6.1.1.1), encoded by NEQG_01385-t26_1-p1.
- ATP + L-Serine + TRNA(SeCys) => AMP + Diphosphate + L-Seryl-tRNA(Sec) in the cytosol. Seryl-tRNA synthetase (selenocystein) (EC 6.1.1.11), no gene assigned.

Genes: NEQG_01263-t26_1-p1, NEQG_00291-t26_1-p1, NEQG_01411-t26_1-p1, NEQG_02142-t26_1-p1, NEQG_00373-t26_1-p1, NEQG_02483-t26_1-p1, NEQG_00166-t26_1-p1, NEQG_01013-t26_1-p1, NEQG_00021-t26_1-p1, NEQG_00121-t26_1-p1, NEQG_01324-t26_1-p1, NEQG_01520-t26_1-p1, NEQG_00259-t26_1-p1, NEQG_02328-t26_1-p1, NEQG_00168-t26_1-p1, NEQG_01350-t26_1-p1, NEQG_02549-t26_1-p1, NEQG_01503-t26_1-p1, NEQG_00080-t26_1-p1, NEQG_02274-t26_1-p1, NEQG_01385-t26_1-p1